Terpenoid backbone biosynthesis in Escherichia coli C639 08
Subsystem of AGORA2 Escherichia coli C639 08, a genome-scale metabolic model of Escherichia coli C639 08, version 2.01. It holds 20 reactions and 17 genes.

1. 1-deoxy-D-xylulose 5-phosphate synthase, EC 4.1.3.37
   Glyceraldehyde 3-phosphate + proton + Pyruvate -> Carbon dioxide + 1-deoxy-D-xylulose 5-phosphate  (cytosol)
   Genes: 1126911.3.1308.peg

2. 1-deoxy-D-xylulose reductoisomerase, reversible, EC 1.1.1.267
   1-deoxy-D-xylulose 5-phosphate + proton + Nicotinamide adenine dinucleotide phosphate - reduced <-> 2-C-methyl-D-erythritol 4-phosphate + Nicotinamide adenine dinucleotide phosphate  (cytosol)
   Genes: ECC63908_RS01995 or WP_000811916.1

3. 2-C-methyl-D-erythritol 4-phosphate cytidylyltransferase, EC 2.7.7.60
   2-C-methyl-D-erythritol 4-phosphate + CTP + proton -> 4-(cytidine 5-diphospho)-2-C-methyl-D-erythritol + Diphosphate  (cytosol)
   Genes: ECC63908_RS08320 or WP_000246134.1

4. 4-(cytidine 5-diphospho)-2-C-methyl-D-erythritol kinase, EC 2.7.1.148
   4-(cytidine 5-diphospho)-2-C-methyl-D-erythritol + ATP -> 2-phospho-4-(cytidine 5-diphospho)-2-C-methyl-D-erythritol + ADP + proton  (cytosol)
   Genes: ECC63908_RS09060

5. 2-C-methyl-D-erythritol 2,4-cyclodiphosphate synthase, EC 4.6.1.12
   2-phospho-4-(cytidine 5-diphospho)-2-C-methyl-D-erythritol -> 2-C-methyl-D-erythritol 2,4-cyclodiphosphate + CMP  (cytosol)
   Genes: WP_001219242.1 or ECC63908_RS08325

6. 2C-methyl-D-erythritol 2,4 cyclodiphosphate dehydratase, EC 1.17.7.1
   2-C-methyl-D-erythritol 2,4-cyclodiphosphate + Nicotinamide adenine dinucleotide - reduced -> 1-hydroxy-2-methyl-2-(E)-butenyl 4-diphosphate + Water + Nicotinamide adenine dinucleotide  (cytosol)
   Genes: ECC63908_RS00540

7. 1-hydroxy-2-methyl-2-(E)-butenyl 4-diphosphate reductase (dmpp), EC 1.17.1.2
   1-hydroxy-2-methyl-2-(E)-butenyl 4-diphosphate + proton + Nicotinamide adenine dinucleotide - reduced -> Dimethylallyl diphosphate + Water + Nicotinamide adenine dinucleotide  (cytosol)
   Genes: WP_001166386.1 or ECC63908_RS01240

8. Dimethylallyl-diphosphate:aspulvinone-E dimethylallyltransferase
   Aspulvinone E + 2 Dimethylallyl diphosphate <-> Aspulvinone H + 2 Diphosphate  (cytosol)
   Genes: ECC63908_RS04280

9. 4-hydroxy-3-methylbut-2-enyl diphosphate reductase (NADP), reversible, EC 1.17.1.2
   1-hydroxy-2-methyl-2-(E)-butenyl 4-diphosphate + proton + Nicotinamide adenine dinucleotide phosphate - reduced <-> Dimethylallyl diphosphate + Water + Nicotinamide adenine dinucleotide phosphate  (cytosol)
   Genes: WP_001166386.1 or ECC63908_RS01240

10. dimethylallyl-diphosphate:leachianone-G 2-dimethylallyltransferase
   Dimethylallyl diphosphate + Leachianone G <-> Diphosphate + Sophoraflavanone G  (cytosol)
   Genes: ECC63908_RS14365

11. dimethylallyl-diphosphate:naringenin 8-dimethylallyltransferase
   Dimethylallyl diphosphate + Naringenin <-> Flavaprenin + Diphosphate  (cytosol)
   Genes: WP_001305044.1 or ECC63908_RS13985

12. 1-hydroxy-2-methyl-2-(E)-butenyl 4-diphosphate reductase (ipdp), EC 1.17.1.2
   1-hydroxy-2-methyl-2-(E)-butenyl 4-diphosphate + proton + Nicotinamide adenine dinucleotide - reduced -> Water + Isopentenyl diphosphate + Nicotinamide adenine dinucleotide  (cytosol)
   Genes: WP_001166386.1 or ECC63908_RS01240

13. geranylgeranyltranstransferase, EC 2.5.1.81
   2-trans,6-trans,10-trans-geranylgeranyl diphosphate(3-) + Isopentenyl diphosphate -> all-trans-Pentaprenyl diphosphate + Diphosphate  (cytosol)
   Genes: ECC63908_RS23560

14. trans-pentaprenyltranstransferase, EC 2.5.1.90
   Isopentenyl diphosphate + all-trans-Pentaprenyl diphosphate -> all-trans-Hexaprenyl diphosphate + Diphosphate  (cytosol)
   Genes: ECC63908_RS23560

15. trans-hexaprenyltranstransferase, EC 2.5.1.30
   all-trans-Hexaprenyl diphosphate + Isopentenyl diphosphate -> all-trans-Heptaprenyl diphosphate + Diphosphate  (cytosol)
   Genes: ECC63908_RS23560

16. all-trans-Heptaprenyltransferase, EC 2.5.1.90
   all-trans-Heptaprenyl diphosphate + Isopentenyl diphosphate -> all-trans-Octaprenyl diphosphate + Diphosphate  (cytosol)
   Genes: ECC63908_RS23560

17. prenyl transferase, EC 2.5.1.30
   Farnesyl diphosphate + 4 Isopentenyl diphosphate -> all-trans-Heptaprenyl diphosphate + 4 Diphosphate  (cytosol)

18. isopentenyl-diphosphateNAD(P)+ oxidoreductase, EC 1.17.1.2
   1-hydroxy-2-methyl-2-(E)-butenyl 4-diphosphate + proton + Nicotinamide adenine dinucleotide phosphate - reduced -> Water + Isopentenyl diphosphate + Nicotinamide adenine dinucleotide phosphate  (cytosol)
   Genes: WP_001166386.1 or ECC63908_RS01240

19. S-prenyl-L-cysteine:oxygen oxidoreductase
   Water + O2 + Prenyl-L-cysteine -> L-cysteine + Hydrogen peroxide + Prenal  (cytosol)
   Genes: WP_001305659.1

20. solanesyl-diphosphate:4-hydroxybenzoate nonaprenyltransferase
   4-hydroxybenzoate + all-trans-Nonaprenyl diphosphate; solanesyl diphosphate <-> Nonaprenyl-4-hydroxybenzoate + Diphosphate  (cytosol)
   Genes: ECC63908_RS04280

Genes: ECC63908_RS09060, ECC63908_RS04280, WP_001166386.1, ECC63908_RS01240, ECC63908_RS01995, WP_000811916.1, 1126911.3.1308.peg, ECC63908_RS23560, ECC63908_RS14365, ECC63908_RS00540, WP_001219242.1, ECC63908_RS08325, ECC63908_RS08320, WP_000246134.1, WP_001305044.1, ECC63908_RS13985, WP_001305659.1